NfL1_transposed_filled_constrained (YahyaFarooqi/AntiGEM): Purine metabolism
Organism: Bacillus subtilis subsp. subtilis str. 168
3 reactions and 2 genes.
The model file names no subsystems; reactions are grouped by the subsystem or pathway that their identifiers have in BiGG, VMH, KEGG or MetaCyc, so a group may be only a fragment of its pathway.

reaction | equation | compartment | EC | gene rule | PMID
ALLTNt2r: Allantoin transport in via proton symport | Allantoin [extracellular space] + H+ [extracellular space] → Allantoin [cytosol] + H+ [cytosol] | several | - | - | - Closed in the default model.
DGNSK: Deoxyguanosine kinase | ATP + Deoxyguanosine → ADP + DGMP + H+ | cytosol | 2.7.1.74, 2.7.1.145, 2.7.1.113 | dgk [BSU00150] | -
DADNK: Deoxyadenosine kinase | ATP + Deoxyadenosine → ADP + DAMP + H+ | cytosol | 2.7.1.74, 2.7.1.145, 2.7.1.76 | dck [BSU00140] | - Closed in the default model.